Glucosinolate biosynthesis in Bifidobacterium animalis subsp. lactis CNCM I-2494
Subsystem of Path2Models BMID000000141858, a genome-scale metabolic model of Bifidobacterium animalis subsp. lactis CNCM I-2494. It holds 3 reactions and 2 genes.
The model assigns no subsystems; reactions are grouped by the KEGG pathway of their KEGG reaction, so a group may be only a fragment of its pathway. Arrows are two-way because the pipeline did not curate directions.

1. L-Valine:2-oxoglutarate aminotransferase (MNXR32586_i), EC 2.6.1.42, 2.6.1.6
   3-methyl-2-oxobutanoate + L-glutamate <=> L-valine zwitterion + 2-oxoglutarate  (intracellular)
   Genes: BALAC2494_00183 or BALAC2494_00283

2. L-Isoleucine:2-oxoglutarate aminotransferase (MNXR31743_i), EC 2.6.1.42, 2.6.1.67
   2-oxoglutarate + L-isoleucine zwitterion <=> (S)-3-methyl-2-oxovalerate + L-glutamate  (intracellular)
   Genes: BALAC2494_00183

3. L-Leucine:2-oxoglutarate aminotransferase (MNXR31792_i), EC 2.6.1.42, 2.6.1.6, 2.6.1.67
   4-methyl-2-oxopentanoate + L-glutamate <=> L-leucine zwitterion + 2-oxoglutarate  (intracellular)
   Genes: BALAC2494_00183

Genes: BALAC2494_00183, BALAC2494_00283